De Novo Triacylglycerol Biosynthesis TG(18:1(9Z)/20:5(5Z,8Z,11Z,14Z,17Z)/22:5(4Z,7Z,10Z,13Z,16Z)) (SMP0066576, PW067586)

Organism: Mus musculus
Category: Metabolic

Description
A triglyceride (TG, triacylglycerol, TAG, or triacylglyceride) is an ester derived from glycerol and three fatty acids. Triglycerides are the main constituents of body fat in humans and other animals, as well as vegetable fat. They are also present in the blood to enable the bidirectional transference of adipose fat and blood glucose from the liver, and are a major component of human skin oils (Wikipedia). De novo biosynthesis of triglycerides is also known as the phosphatidic acid pathway, and it is mainly associated with the liver and adipose tissue. All membrane-localized enzymes are coloured dark green in the image. First, dihydroxyacetone phosphate (or glycerone phosphate) from glycolysis is used by the cytosolic enzyme glycerol-3-phosphate dehydrogenase [NAD(+)] to synthesize sn-glycerol 3-phosphate. Second, the mitochondrial outer membrane enzyme glycerol-3-phosphate acyltransferase esterifies an acyl-group to the sn-1 position of sn-glycerol 3-phosphate to form 1-acyl-sn-glycerol 3-phosphate (lysophosphatidic acid or LPA). The next three steps are localized to the endoplasmic reticulum membrane. The enzyme 1-acyl-sn-glycerol-3-phosphate acyltransferase converts LPA into phosphatidic acid (1,2-diacyl-sn-glycerol 3-phosphate) by esterifying an acyl-group to the sn-2 position of the glycerol backbone. Next, magnesium-dependent phosphatidate phosphatase catalyzes the conversion of phosphatidic acid into diacylglycerol. Last, the enzyme diacylglycerol O-acyltransferase synthesizes triacylglycerol from diacylglycerol and a fatty acyl-CoA.

Reactions and transport
1. NADH + Dihydroxyacetone phosphate + Hydrogen Ion => NAD + Glycerol 3-phosphate; enzyme: Glycerol-3-phosphate dehydrogenase [NAD(+)], cytoplasmic (Gpd1)
2. Oleoyl-CoA + Glycerol 3-phosphate => Coenzyme A + LPA(18:1(9Z)/0:0); enzyme: Glycerol-3-phosphate acyltransferase 1, mitochondrial (Gpam)
3. Transport: LPA(18:1(9Z)/0:0) [Mitochondrial Outer Membrane] => LPA(18:1(9Z)/0:0) [Endoplasmic Reticulum Membrane]
4. Eicosapentaenoyl-CoA + LPA(18:1(9Z)/0:0) => Coenzyme A + PA(18:1(9Z)/20:5(5Z,8Z,11Z,14Z,17Z)); enzyme: 1-acyl-sn-glycerol-3-phosphate acyltransferase beta (Agpat2)
5. PA(18:1(9Z)/20:5(5Z,8Z,11Z,14Z,17Z)) + Water => DG(18:1(9Z)/20:5(5Z,8Z,11Z,14Z,17Z)/0:0) + Phosphate; enzyme: Phosphatidate phosphatase LPIN1 (Lpin1)
6. Osbondoyl-CoA + DG(18:1(9Z)/20:5(5Z,8Z,11Z,14Z,17Z)/0:0) => Coenzyme A + TG(18:1(9Z)/20:5(5Z,8Z,11Z,14Z,17Z)/22:5(4Z,7Z,10Z,13Z,16Z)); enzyme: Diacylglycerol O-acyltransferase 1 (Dgat1)

Linked pathways
Glycolysis via Dihydroxyacetone phosphate

Proteins
Diacylglycerol O-acyltransferase 1 (Dgat1, Q9Z2A7); Glycerol-3-phosphate acyltransferase 1, mitochondrial (Gpam, Q61586); Phosphatidate phosphatase LPIN1 (Lpin1, Q91ZP3); 1-acyl-sn-glycerol-3-phosphate acyltransferase beta (Agpat2, Q8K3K7); Glycerol-3-phosphate dehydrogenase [NAD(+)], cytoplasmic (Gpd1, P13707)

Metabolites
Coenzyme A; DG(18:1(9Z)/20:5(5Z,8Z,11Z,14Z,17Z)/0:0); Dihydroxyacetone phosphate; Eicosapentaenoyl-CoA; Glycerol 3-phosphate; Hydrogen Ion; LPA(18:1(9Z)/0:0); NAD; NADH; Oleoyl-CoA; Osbondoyl-CoA; PA(18:1(9Z)/20:5(5Z,8Z,11Z,14Z,17Z)); Phosphate; TG(18:1(9Z)/20:5(5Z,8Z,11Z,14Z,17Z)/22:5(4Z,7Z,10Z,13Z,16Z)); Water